Glyoxylate and dicarboxylate metabolism in Staphylococcus aureus KT 314250
Subsystem of AGORA2 Staphylococcus aureus KT 314250, a genome-scale metabolic model of Staphylococcus aureus KT 314250, version 2.01. It holds 7 reactions and 9 genes.

reaction | equation | compartment | EC | gene rule | PMID
Formate Dehydrogenase | Formate + NAD+ -> CO2 + NADH | cytosol | 1.2.1.2 | C429_RS12680 or C429_RS11320 or C429_RS09220 | -
Glycoaldehyde:CO2 ligase | CO2 + glycolaldehyde -> H+ + 3-hydroxypyruvate | cytosol | 4.1.1.40 | - | -
glu-L[c]:ferredoxin oxidoreductase (transaminating) | Oxidized ferredoxin + 2 L-glutamate <-> 2-Oxoglutarate + Reduced ferredoxin + L-glutamine | cytosol | 1.4.7.1 | 1231383.3.49_5.peg | -
Glyoxylate Oxidase | glyoxylate + H2O + NAD+ -> 2 H+ + NADH + oxalate(2-) | cytosol | - | C429_RS09440 or C429_RS15070 | -
Glycolate dehydrogenase (NAD) | glyoxylate + H+ + NADH -> glycolate + NAD+ | cytosol | 1.1.1.26 | (C429_RS10835 or C429_RS09105) and (C429_RS10835 or C429_RS09105) | -
Glycolate Dehydrogenase (NADP) | glyoxylate + H+ + NADPH -> glycolate + NADP+ | cytosol | 1.1.1.79 | (C429_RS09105 or C429_RS10835) and (C429_RS10835 or C429_RS09105) | -
Phosphoglycolate Phosphatase | 2-phosphonatoglycolate(3-) + H2O -> glycolate + phosphate | cytosol | 3.1.3.18 | C429_RS12735 | -